Ascorbate and aldarate metabolism in Escherichia coli KTE74
Subsystem of AGORA2 Escherichia coli KTE74, a genome-scale metabolic model of Escherichia coli KTE74, version 2.01. It holds 8 reactions and 13 genes.

reaction | equation | compartment | EC | gene rule | PMID
2DDPENTHL: 2-Dehydro-3-deoxy-L-arabinonate hydro-lyase | 2-Dehydro-3-deoxy-L-pentonate -> 2,5-Dioxopentanoate + H2O | cytosol | 4.2.1.43 | WP_000048190.1 or A1UK_RS12370 | -
ASCBPL: L-ascorbate 6-phosphate lactonase | L-ascorbate-6-phosphate + H2O -> 3-keto-L-gulonate-6-phosphate + H+ | cytosol | 3.1.1.- | A1UK_RS00795 | -
GALCTD: galactarate dehydratase | D-Galactarate -> 5-Dehydro-4-deoxy-D-glucarate + H2O | cytosol | 4.2.1.42 | A1UK_RS06625 or (WP_000699418.1 or WP_001572135.1 or A1UK_RS03175 or A1UK_RS12430) | -
GLCRAL: 5-dehydro-4-deoxyglucarate aldolase | 5-Dehydro-4-deoxy-D-glucarate -> 2-Hydroxy-3-oxopropanoate + Pyruvate | cytosol | 4.1.2.20 | A1UK_RS06635 | -
2DH3DGLCA: 2-dehydro-3-deoxyglucarate aldolase (EC 4.1.2.20) | 2-Hydroxy-3-oxopropanoate + Pyruvate <-> 2-Dehydro-3-deoxy-D-glucarate | cytosol | 4.1.2.20 | A1UK_RS06635 | -
GLCRD: glucarate dehydratase | D-glucarate(2-) -> 5-Dehydro-4-deoxy-D-glucarate + H2O | cytosol | 4.2.1.40 | A1UK_RS08720 or WP_000098220.1 or WP_001571825.1 | -
GLCRHL: D-glucarate hydro-lyase | D-glucarate(2-) -> 2-Dehydro-3-deoxy-D-glucarate + H2O | cytosol | 4.2.1.40 | WP_001571825.1 or WP_000098220.1 or A1UK_RS08720 | -
LGCN14LACH: L-Gulono-1,4-lactone lactonohydrolase | L-gulono-1,4-lactone + H2O <-> L-gulonate + H+ | cytosol | - | WP_000635545.1 | -